Microbial metabolism in diverse environments - Rhodococcus erythropolis BG43 (part 1 of 3)
KEGG pathway reb01120
Organism: Rhodococcus erythropolis BG43 (Prokaryotes > Bacteria > Actinomycetota > Rhodococcus)
Genes are placed on KEGG's reference pathway by orthology. The organism may not use every step.
Only part of this genome's gene assignments is listed here.
Class: Pathway map

## Pentose phosphate pathway (Pentose phosphate cycle) (module M00004, complete in this genome)
Step 1: beta-D-Glucose 6-phosphate <=> D-Glucono-1,5-lactone 6-phosphate. beta-D-Glucose 6-phosphate + NADP+ <=> D-Glucono-1,5-lactone 6-phosphate + NADPH + H+ (R02736, EC 1.1.1.363, 1.1.1.49). Catalysed by glucose-6-phosphate 1-dehydrogenase: XU06_14150. Alternatively: beta-D-Glucose 6-phosphate + NAD+ <=> D-Glucono-1,5-lactone 6-phosphate + NADH + H+ (R10907, EC 1.1.1.363). Catalysed by glucose-6-phosphate 1-dehydrogenase: XU06_14150.
Step 2: D-Glucono-1,5-lactone 6-phosphate <=> 6-Phospho-D-gluconate. D-Glucono-1,5-lactone 6-phosphate + H2O <=> 6-Phospho-D-gluconate (R02035, EC 3.1.1.31). Catalysed by 6-phosphogluconolactonase: XU06_14140.
Step 3: 6-Phospho-D-gluconate <=> D-Ribulose 5-phosphate. 6-Phospho-D-gluconate + NADP+ <=> D-Ribulose 5-phosphate + CO2 + NADPH + H+ (R01528, EC 1.1.1.44). Catalysed by 6-phosphogluconate dehydrogenase: XU06_00015, XU06_14440. Alternatively: 6-Phospho-D-gluconate + NAD+ <=> D-Ribulose 5-phosphate + CO2 + NADH + H+ (R10221, EC 1.1.1.343). Catalysed by 6-phosphogluconate dehydrogenase: XU06_00015, XU06_14440.
Step 4: D-Ribulose 5-phosphate <=> D-Xylulose 5-phosphate (R01529, EC 5.1.3.1). Catalysed by ribulose-phosphate 3-epimerase: XU06_14030.
Step 5: From the product of step 3: D-Ribulose 5-phosphate <=> D-Ribose 5-phosphate. D-Ribose 5-phosphate <=> D-Ribulose 5-phosphate (R01056, EC 5.3.1.6). Catalysed by ribose 5-phosphate isomerase B: XU06_17855.
Step 6: D-Ribose 5-phosphate + D-Xylulose 5-phosphate <=> Sedoheptulose 7-phosphate + D-Glyceraldehyde 3-phosphate. Sedoheptulose 7-phosphate + D-Glyceraldehyde 3-phosphate <=> D-Ribose 5-phosphate + D-Xylulose 5-phosphate (R01641, EC 2.2.1.1). Catalysed by transketolase: XU06_14160.
Step 7: Sedoheptulose 7-phosphate + D-Glyceraldehyde 3-phosphate <=> D-Erythrose 4-phosphate + D-Fructose 6-phosphate (R08575, EC 2.2.1.2). Catalysed by transaldolase: XU06_14155.
Step 8: D-Erythrose 4-phosphate + D-Xylulose 5-phosphate <=> D-Fructose 6-phosphate + D-Glyceraldehyde 3-phosphate. D-Fructose 6-phosphate + D-Glyceraldehyde 3-phosphate <=> D-Erythrose 4-phosphate + D-Xylulose 5-phosphate (R01067, EC 2.2.1.1). Catalysed by transketolase: XU06_14160.
Step 9: D-Fructose 6-phosphate <=> alpha-D-Glucose 6-phosphate. alpha-D-Glucose 6-phosphate <=> D-Fructose 6-phosphate (R13199, EC 5.3.1.9). Catalysed by glucose-6-phosphate isomerase: XU06_20995.
Step 10: alpha-D-Glucose 6-phosphate <=> beta-D-Glucose 6-phosphate (R02739, EC 5.3.1.9). Catalysed by glucose-6-phosphate isomerase: XU06_20995.

## Trans-cinnamate degradation, trans-cinnamate => acetyl-CoA (module M00545, complete in this genome)
Step 1: trans-Cinnamate <=> cis-3-(3-Carboxyethenyl)-3,5-cyclohexadiene-1,2-diol. trans-Cinnamate + Oxygen + NADH + H+ <=> cis-3-(3-Carboxyethenyl)-3,5-cyclohexadiene-1,2-diol + NAD+ (R06783, EC 1.14.12.19). Catalysed by 3-phenylpropionate/trans-cinnamate dioxygenase ferredoxin reductase component: XU06_03885, XU06_17870, XU06_30725, XU06_31870.
Step 2: cis-3-(3-Carboxyethenyl)-3,5-cyclohexadiene-1,2-diol <=> trans-2,3-Dihydroxycinnamate. Reaction R06785.
Step 3: From the substrate of step 1: trans-Cinnamate => trans-3-Hydroxycinnamate. Reaction R06781.
Step 4: trans-3-Hydroxycinnamate <=> trans-2,3-Dihydroxycinnamate. trans-3-Hydroxycinnamate + Oxygen + NADH + H+ <=> trans-2,3-Dihydroxycinnamate + H2O + NAD+ (R06787, EC 1.14.13.127). Catalysed by 3-(3-hydroxy-phenyl)propionate hydroxylase: XU06_18435, XU06_30310.
Step 5: trans-2,3-Dihydroxycinnamate <=> 2-Hydroxy-6-ketononatrienedioate. trans-2,3-Dihydroxycinnamate + Oxygen <=> 2-Hydroxy-6-ketononatrienedioate (R06788, EC 1.13.11.16). Catalysed by 2,3-dihydroxyphenylpropionate 1,2-dioxygenase: XU06_01795.
Step 6: 2-Hydroxy-6-ketononatrienedioate <=> 2-Hydroxy-2,4-pentadienoate. 2-Hydroxy-6-ketononatrienedioate + H2O <=> 2-Hydroxy-2,4-pentadienoate + Fumarate (R06789, EC 3.7.1.14). Catalysed by 2-hydroxy-6-oxonona-2,4-dienedioate hydrolase: XU06_01770, XU06_01800.
Step 7: 2-Hydroxy-2,4-pentadienoate <=> 4-Hydroxy-2-oxopentanoate. 2-Hydroxy-2,4-pentadienoate + H2O <=> 4-Hydroxy-2-oxopentanoate (R02601, EC 4.2.1.80). Catalysed by 2-keto-4-pentenoate hydratase: XU06_03830, XU06_27790.
Step 8: 4-Hydroxy-2-oxopentanoate <=> Acetaldehyde. Acetaldehyde + Pyruvate <=> 4-Hydroxy-2-oxopentanoate (R00750, EC 4.1.3.39). Catalysed by 4-hydroxy 2-oxovalerate aldolase: XU06_03840, XU06_27800.
Step 9: Acetaldehyde <=> Acetyl-CoA. Acetaldehyde + CoA + NAD+ <=> Acetyl-CoA + NADH + H+ (R00228, EC 1.2.1.10). Catalysed by acetaldehyde dehydrogenase: XU06_03835, XU06_27795.

## Methylcitrate cycle (module M00982, complete in this genome)
Step 1: Oxaloacetate + Propanoyl-CoA <=> 2-Methylcitrate. 2-Methylcitrate + CoA <=> Propanoyl-CoA + Oxaloacetate + H2O (R00931, EC 2.3.3.5). Catalysed by 2-methylcitrate synthase: XU06_24290.
Step 2: 2-Methylcitrate <=> 2-Methyl-trans-aconitate. Reaction R11263.
Step 3: 2-Methyl-trans-aconitate <=> (Z)-But-2-ene-1,2,3-tricarboxylate. Reaction R11264.
* Alternative to steps 2-3: 2-Methylcitrate <=> (Z)-But-2-ene-1,2,3-tricarboxylate. 2-Methylcitrate <=> (Z)-But-2-ene-1,2,3-tricarboxylate + H2O (R04424, EC 4.2.1.79). Catalysed by 2-methylcitrate dehydratase: XU06_24300.
Step 4: (Z)-But-2-ene-1,2,3-tricarboxylate <=> (2S,3R)-3-Hydroxybutane-1,2,3-tricarboxylate. (2S,3R)-3-Hydroxybutane-1,2,3-tricarboxylate <=> (Z)-But-2-ene-1,2,3-tricarboxylate + H2O (R04425, EC 4.2.1.99). Catalysed by aconitate hydratase A / 2-methylisocitrate dehydratase: acnA (XU06_14275).
Step 5: (2S,3R)-3-Hydroxybutane-1,2,3-tricarboxylate <=> Succinate. (2S,3R)-3-Hydroxybutane-1,2,3-tricarboxylate <=> Pyruvate + Succinate (R00409, EC 4.1.3.30). Catalysed by isocitrate/methylisocitrate lyase: XU06_07725; methylisocitrate lyase: XU06_24295.
Step 6: Succinate <=> Fumarate. Quinone + Succinate <=> Hydroquinone + Fumarate (R02164, EC 1.3.5.1). Catalysed by succinate dehydrogenase flavoprotein subunit: XU06_10055, sdhA (XU06_26640); succinate dehydrogenase iron-sulfur subunit: XU06_10050, XU06_26645; succinate dehydrogenase cytochrome b subunit: XU06_10065, XU06_26635; succinate dehydrogenase membrane anchor subunit: XU06_10060.
Step 7: Fumarate <=> (S)-Malate. (S)-Malate <=> Fumarate + H2O (R01082, EC 4.2.1.2). Catalysed by fumarate hydratase, class I: XU06_19830; fumarate hydratase, class II: aspA (XU06_19995).
Step 8: (S)-Malate <=> Oxaloacetate. (S)-Malate + NAD+ <=> Oxaloacetate + NADH + H+ (R00342, EC 1.1.1.37). Catalysed by malate dehydrogenase: XU06_13620. Alternatively: (S)-Malate + Quinone <=> Oxaloacetate + Hydroquinone (R00361, EC 1.1.5.4). Catalysed by malate dehydrogenase (quinone): XU06_12145.

## Ectoine biosynthesis, aspartate => ectoine (module M00033, complete in this genome)
Step 1: L-Aspartate <=> 4-Phospho-L-aspartate. ATP + L-Aspartate <=> ADP + 4-Phospho-L-aspartate (R00480, EC 2.7.2.4). Catalysed by aspartate kinase: XU06_02230.
Step 2: 4-Phospho-L-aspartate <=> L-Aspartate 4-semialdehyde. L-Aspartate 4-semialdehyde + Orthophosphate + NADP+ <=> 4-Phospho-L-aspartate + NADPH + H+ (R02291, EC 1.2.1.11). Catalysed by aspartate-semialdehyde dehydrogenase: XU06_02235.
Step 3: L-Aspartate 4-semialdehyde <=> L-2,4-Diaminobutanoate. L-Glutamate + L-Aspartate 4-semialdehyde <=> 2-Oxoglutarate + L-2,4-Diaminobutanoate (R06977, EC 2.6.1.76). Catalysed by diaminobutyrate-2-oxoglutarate transaminase: XU06_17685.
Step 4: L-2,4-Diaminobutanoate <=> N(gamma)-Acetyldiaminobutyrate. L-2,4-Diaminobutanoate + Acetyl-CoA <=> N(gamma)-Acetyldiaminobutyrate + CoA (R06978, EC 2.3.1.178). Catalysed by L-2,4-diaminobutyric acid acetyltransferase: XU06_17680.
Step 5: N(gamma)-Acetyldiaminobutyrate <=> Ectoine. N(gamma)-Acetyldiaminobutyrate <=> H2O + Ectoine (R06979, EC 4.2.1.108). Catalysed by L-ectoine synthase: ectC (XU06_17690).

## Assimilatory sulfate reduction, sulfate => H2S (module M00176, complete in this genome)
Step 1: Sulfate <=> Adenylyl sulfate. ATP + Sulfate <=> Diphosphate + Adenylyl sulfate (R00529, EC 2.7.7.4). Catalysed by bifunctional enzyme CysN/CysC: XU06_00650, XU06_08135, XU06_18465; sulfate adenylyltransferase subunit 1: XU06_17500; sulfate adenylyltransferase subunit 2: XU06_00655, XU06_08130, XU06_17495, XU06_18470.
Step 2: Adenylyl sulfate <=> 3'-Phosphoadenylyl sulfate. ATP + Adenylyl sulfate <=> ADP + 3'-Phosphoadenylyl sulfate (R00509, EC 2.7.1.25). Catalysed by bifunctional enzyme CysN/CysC: XU06_00650, XU06_08135, XU06_18465.
Step 3: 3'-Phosphoadenylyl sulfate <=> Sulfite. Thioredoxin + 3'-Phosphoadenylyl sulfate <=> Thioredoxin disulfide + Sulfite + Adenosine 3',5'-bisphosphate (R02021, EC 1.8.4.8). Catalysed by phosphoadenosine phosphosulfate reductase: XU06_17490, XU06_31290.
Step 4: Sulfite <=> Hydrogen sulfide. Hydrogen sulfide + 3 NADP+ + 3 H2O <=> Sulfite + 3 NADPH + 3 H+ (R00858, EC 1.8.1.2). Catalysed by sulfite reductase (NADPH) flavoprotein alpha-component: XU06_09800, XU06_27345. Alternatively: Hydrogen sulfide + 6 Oxidized ferredoxin + 3 H2O <=> Sulfite + 6 Reduced ferredoxin + 6 H+ (R00859, EC 1.8.7.1). Catalysed by sulfite reductase (ferredoxin): XU06_17485.

## Catechol ortho-cleavage, catechol => 3-oxoadipate (module M00568, complete in this genome)
Step 1: Catechol <=> cis,cis-Muconate. Catechol + Oxygen <=> cis,cis-Muconate (R00817, EC 1.13.11.1). Catalysed by catechol 1,2-dioxygenase: XU06_26105.
Step 2: cis,cis-Muconate <=> (S)-5-Oxo-2,5-dihydrofuran-2-acetate (R06989, EC 5.5.1.1). Catalysed by muconate cycloisomerase: XU06_26100.
Step 3: (S)-5-Oxo-2,5-dihydrofuran-2-acetate <=> 2-Oxo-2,3-dihydrofuran-5-acetate (R06990, EC 5.3.3.4). Catalysed by muconolactone D-isomerase: XU06_26095.
Step 4: 2-Oxo-2,3-dihydrofuran-5-acetate <=> 3-Oxoadipate. 2-Oxo-2,3-dihydrofuran-5-acetate + H2O <=> 3-Oxoadipate (R02991, EC 3.1.1.24). Catalysed by 3-oxoadipate enol-lactonase: XU06_29325, XU06_29905; 3-oxoadipate enol-lactonase / 4-carboxymuconolactone decarboxylase: XU06_25470.

## Phosphate acetyltransferase-acetate kinase pathway, acetyl-CoA => acetate (module M00579, complete in this genome)
Step 1: Acetyl-CoA <=> Acetyl phosphate. Acetyl-CoA + Orthophosphate <=> CoA + Acetyl phosphate (R00230, EC 2.3.1.8). Catalysed by phosphate acetyltransferase: XU06_07220.
Step 2: Acetyl phosphate <=> Acetate. ATP + Acetate <=> ADP + Acetyl phosphate (R00315, EC 2.7.2.1). Catalysed by acetate kinase: XU06_07225.

## Reductive pentose phosphate cycle (Calvin cycle) (module M00165, partly present)
Step 1: CO2 + D-Ribulose 1,5-bisphosphate <=> 3-Phospho-D-glycerate. Reaction R00024.
Step 2: 3-Phospho-D-glycerate <=> 3-Phospho-D-glyceroyl phosphate. ATP + 3-Phospho-D-glycerate <=> ADP + 3-Phospho-D-glyceroyl phosphate (R01512, EC 2.7.2.3). Catalysed by phosphoglycerate kinase: pgk (XU06_14085).
Step 3: 3-Phospho-D-glyceroyl phosphate <=> D-Glyceraldehyde 3-phosphate. D-Glyceraldehyde 3-phosphate + Orthophosphate + NAD+ <=> 3-Phospho-D-glyceroyl phosphate + NADH + H+ (R01061, EC 1.2.1.12). Catalysed by glyceraldehyde 3-phosphate dehydrogenase (phosphorylating): XU06_14080.
Step 4: D-Glyceraldehyde 3-phosphate <=> Glycerone phosphate (R01015, EC 5.3.1.1). Catalysed by triosephosphate isomerase (TIM): XU06_14090.
Step 5: D-Glyceraldehyde 3-phosphate + Glycerone phosphate <=> D-Fructose 1,6-bisphosphate. D-Fructose 1,6-bisphosphate <=> Glycerone phosphate + D-Glyceraldehyde 3-phosphate (R01068, EC 4.1.2.13). Catalysed by fructose-bisphosphate aldolase, class II: XU06_06920.
Step 6: D-Fructose 1,6-bisphosphate <=> D-Fructose 6-phosphate. D-Fructose 1,6-bisphosphate + H2O <=> D-Fructose 6-phosphate + Orthophosphate (R00762, EC 3.1.3.11). Catalysed by fructose-1,6-bisphosphatase II: XU06_19990.
Step 7: D-Fructose 6-phosphate + D-Glyceraldehyde 3-phosphate <=> D-Erythrose 4-phosphate + D-Xylulose 5-phosphate. Reaction R01067 (XU06_14160), as in step 8 of module M00004.
Step 8: D-Erythrose 4-phosphate + Glycerone phosphate <=> Sedoheptulose 1,7-bisphosphate. Sedoheptulose 1,7-bisphosphate <=> Glycerone phosphate + D-Erythrose 4-phosphate (R01829, EC 4.1.2.13). Catalysed by fructose-bisphosphate aldolase, class II: XU06_06920.
Step 9: From the product of step 7: D-Erythrose 4-phosphate + D-Fructose 6-phosphate <=> Sedoheptulose 7-phosphate + D-Glyceraldehyde 3-phosphate. Reaction R08575 (XU06_14155), as in step 7 of module M00004.
Step 10: From the product of step 8: Sedoheptulose 1,7-bisphosphate <=> Sedoheptulose 7-phosphate. Reaction R01845.
Step 11: Sedoheptulose 7-phosphate + D-Glyceraldehyde 3-phosphate <=> D-Ribose 5-phosphate + D-Xylulose 5-phosphate. Reaction R01641 (XU06_14160), as in step 6 of module M00004.
Step 12: D-Ribose 5-phosphate <=> D-Ribulose 5-phosphate. Reaction R01056 (XU06_17855), as in step 5 of module M00004.
Step 13: From the product of step 11: D-Xylulose 5-phosphate <=> D-Ribulose 5-phosphate. Reaction R01529 (XU06_14030), as in step 4 of module M00004.
Step 14: D-Ribulose 5-phosphate <=> D-Ribulose 1,5-bisphosphate. Reaction R01523.

## Reductive citrate cycle (Arnon-Buchanan cycle) (module M00173, partly present)
Step 1: Acetyl-CoA <=> Pyruvate. Reaction R01196 or R10866.
Step 2: Pyruvate <=> Phosphoenolpyruvate. Reaction R00199 or R00206.
Step 3: Phosphoenolpyruvate <=> Oxaloacetate. Orthophosphate + Oxaloacetate <=> H2O + Phosphoenolpyruvate + CO2 (R00345, EC 4.1.1.31). Catalysed by phosphoenolpyruvate carboxylase: XU06_14105.
* Alternative to steps 2-3: Pyruvate <=> Oxaloacetate. ATP + Pyruvate + HCO3- <=> ADP + Orthophosphate + Oxaloacetate (R00344, EC 6.4.1.1). Catalysed by pyruvate carboxylase: XU06_11595.
Step 4: Oxaloacetate <=> (S)-Malate. Reaction R00342 (XU06_13620), as in step 8 of module M00982.
Step 5: (S)-Malate <=> Fumarate. Reaction R01082 (XU06_19830, aspA), as in step 7 of module M00982.
Step 6: Fumarate <=> Succinate. Reaction R02164 (XU06_10055, sdhA, XU06_10050, XU06_26645, XU06_10065, XU06_26635, XU06_10060), as in step 6 of module M00982.
Step 7: Succinate <=> Succinyl-CoA. ATP + Succinate + CoA <=> ADP + Orthophosphate + Succinyl-CoA (R00405, EC 6.2.1.5). Catalysed by succinyl-CoA synthetase alpha subunit: XU06_20960; succinyl-CoA synthetase beta subunit: XU06_20965.
Step 8: Succinyl-CoA <=> 2-Oxoglutarate. Reaction R01197.
Step 9: 2-Oxoglutarate <=> Isocitrate. Isocitrate + NADP+ <=> 2-Oxoglutarate + CO2 + NADPH + H+ (R00267, EC 1.1.1.42). Catalysed by isocitrate dehydrogenase: XU06_09865.
Step 10: Isocitrate <=> cis-Aconitate. Isocitrate <=> cis-Aconitate + H2O (R01900, EC 4.2.1.3). Catalysed by aconitate hydratase: acnA.
Step 11: cis-Aconitate <=> Citrate. Citrate <=> cis-Aconitate + H2O (R01325, EC 4.2.1.3). Catalysed by aconitate hydratase: acnA.
Step 12: Citrate <=> (3S)-Citryl-CoA. Reaction R01322.
Step 13: (3S)-Citryl-CoA <=> Oxaloacetate + Acetyl-CoA. Reaction R00354.

## Phenylacetate degradation, phenylaxetate => acetyl-CoA/succinyl-CoA (module M00878, partly present)
Step 1: Phenylacetic acid <=> Phenylacetyl-CoA. ATP + Phenylacetic acid + CoA <=> AMP + Diphosphate + Phenylacetyl-CoA (R02539, EC 6.2.1.30). Catalysed by phenylacetate-CoA ligase: XU06_26710.
Step 2: Phenylacetyl-CoA <=> 2-(1,2-Epoxy-1,2-dihydrophenyl)acetyl-CoA. Phenylacetyl-CoA + Oxygen + NADPH + H+ <=> 2-(1,2-Epoxy-1,2-dihydrophenyl)acetyl-CoA + H2O + NADP+ (R09838, EC 1.14.13.149). Catalysed by ring-1,2-phenylacetyl-CoA epoxidase subunit PaaA: XU06_26735; ring-1,2-phenylacetyl-CoA epoxidase subunit PaaC: XU06_26725; ring-1,2-phenylacetyl-CoA epoxidase subunit PaaE: XU06_26715.
Step 3: 2-(1,2-Epoxy-1,2-dihydrophenyl)acetyl-CoA <=> 2-Oxepin-2(3H)-ylideneacetyl-CoA (R09837, EC 5.3.3.18). Catalysed by 2-(1,2-epoxy-1,2-dihydrophenyl)acetyl-CoA isomerase: XU06_11580, XU06_23615, XU06_26740, XU06_28030.
Step 4: 2-Oxepin-2(3H)-ylideneacetyl-CoA <=> 3-Oxo-5,6-dehydrosuberyl-CoA semialdehyde. 2-Oxepin-2(3H)-ylideneacetyl-CoA + H2O <=> 3-Oxo-5,6-dehydrosuberyl-CoA semialdehyde (R09836, EC 3.3.2.12). Catalysed by oxepin-CoA hydrolase / 3-oxo-5,6-dehydrosuberyl-CoA semialdehyde dehydrogenase: XU06_26760.
Step 5: 3-Oxo-5,6-dehydrosuberyl-CoA semialdehyde <=> 3-Oxo-5,6-dehydrosuberyl-CoA. 3-Oxo-5,6-dehydrosuberyl-CoA semialdehyde + NADP+ + H2O <=> 3-Oxo-5,6-dehydrosuberyl-CoA + NADPH + H+ (R09820, EC 1.2.1.91). Catalysed by oxepin-CoA hydrolase / 3-oxo-5,6-dehydrosuberyl-CoA semialdehyde dehydrogenase: XU06_26760.
Step 6: 3-Oxo-5,6-dehydrosuberyl-CoA <=> 5-Carboxy-2-pentenoyl-CoA. 3-Oxo-5,6-dehydrosuberyl-CoA + CoA <=> 5-Carboxy-2-pentenoyl-CoA + Acetyl-CoA (R09839, EC 2.3.1.223). Catalysed by 2-(1,2-epoxy-1,2-dihydrophenyl)acetyl-CoA isomerase: XU06_11580, XU06_23615, XU06_26740, XU06_28030.
Step 7: 5-Carboxy-2-pentenoyl-CoA <=> (3S)-3-Hydroxyadipyl-CoA. 5-Carboxy-2-pentenoyl-CoA + H2O <=> (3S)-3-Hydroxyadipyl-CoA (R06942, EC 4.2.1.17). Catalysed by enoyl-CoA hydratase: XU06_11285, XU06_18540; 3-hydroxyacyl-CoA dehydrogenase / enoyl-CoA hydratase / 3-hydroxybutyryl-CoA epimerase: XU06_02070.
Step 8: (3S)-3-Hydroxyadipyl-CoA <=> 3-Oxoadipyl-CoA. (3S)-3-Hydroxyadipyl-CoA + NAD+ <=> 3-Oxoadipyl-CoA + NADH + H+ (R06941, EC 1.1.1.157, 1.1.1.35). Catalysed by 3-hydroxyacyl-CoA dehydrogenase: XU06_27330; 3-hydroxybutyryl-CoA dehydrogenase: XU06_27330, XU06_07730, XU06_24170, XU06_26745; 3-hydroxyacyl-CoA dehydrogenase / enoyl-CoA hydratase / 3-hydroxybutyryl-CoA epimerase: XU06_02070.
Step 9: 3-Oxoadipyl-CoA <=> Succinyl-CoA. Succinyl-CoA + Acetyl-CoA <=> CoA + 3-Oxoadipyl-CoA (R00829, EC 2.3.1.16). Catalysed by acetyl-CoA acyltransferase: XU06_04200, XU06_04365, XU06_24605, XU06_26395, XU06_00730, XU06_06965, XU06_13315, XU06_23710, XU06_23755, XU06_24595, XU06_24990, XU06_27115, XU06_29550.

## Lysine degradation, bacteria, L-lysine => glutarate => succinate/acetyl-CoA (module M00957, partly present)
Step 1: L-Lysine <=> 5-Aminopentanamide. L-Lysine + Oxygen <=> 5-Aminopentanamide + CO2 + H2O (R00449, EC 1.13.12.2). Catalysed by lysine 2-monooxygenase: XU06_03020.
Step 2: 5-Aminopentanamide <=> 5-Aminopentanoate. 5-Aminopentanamide + H2O <=> 5-Aminopentanoate + Ammonia (R02273, EC 3.5.1.30). Catalysed by 5-aminopentanamidase: XU06_03015.
Step 3: 5-Aminopentanoate <=> 5-Oxopentanoate. 5-Aminopentanoate + 2-Oxoglutarate <=> 5-Oxopentanoate + L-Glutamate (R02274, EC 2.6.1.48). Catalysed by 4-aminobutyrate aminotransferase / (S)-3-amino-2-methylpropionate transaminase / 5-aminovalerate transaminase: XU06_03035, XU06_26805.
Step 4: 5-Oxopentanoate <=> Glutarate. 5-Oxopentanoate + NAD+ + H2O <=> Glutarate + NADH + H+ (R02401, EC 1.2.1.20). Catalysed by succinate-semialdehyde dehydrogenase / glutarate-semialdehyde dehydrogenase: XU06_00480, XU06_03040, XU06_20990, XU06_25150.
Step 5: Glutarate + 2-Oxoglutarate <=> (S)-2-Hydroxyglutarate + Succinate. Reaction R12216.
Step 6: (S)-2-Hydroxyglutarate <=> 2-Oxoglutarate. Reaction R12217.
Step 7: From the product of step 4: Glutarate <=> Glutaryl-CoA. Reaction R13035.
Step 8: Glutaryl-CoA <=> Crotonoyl-CoA. Glutaryl-CoA + Electron-transferring flavoprotein <=> Crotonoyl-CoA + Reduced electron-transferring flavoprotein + CO2 (R02488, EC 1.3.8.6). Catalysed by glutaryl-CoA dehydrogenase: XU06_23380, XU06_30425.
Step 9: Crotonoyl-CoA <=> (S)-3-Hydroxybutanoyl-CoA. (S)-3-Hydroxybutanoyl-CoA <=> Crotonoyl-CoA + H2O (R03026, EC 4.2.1.17). Catalysed by enoyl-CoA hydratase: XU06_11285, XU06_18540; 3-hydroxyacyl-CoA dehydrogenase / enoyl-CoA hydratase / 3-hydroxybutyryl-CoA epimerase: XU06_02070.
Step 10: (S)-3-Hydroxybutanoyl-CoA <=> Acetoacetyl-CoA. (S)-3-Hydroxybutanoyl-CoA + NAD+ <=> Acetoacetyl-CoA + NADH + H+ (R01975, EC 1.1.1.35). Catalysed by 3-hydroxyacyl-CoA dehydrogenase: XU06_27330; 3-hydroxyacyl-CoA dehydrogenase / enoyl-CoA hydratase / 3-hydroxybutyryl-CoA epimerase: XU06_02070.
Step 11: Acetoacetyl-CoA <=> Acetyl-CoA. 2 Acetyl-CoA <=> CoA + Acetoacetyl-CoA (R00238, EC 2.3.1.16, 2.3.1.9). Catalysed by acetyl-CoA C-acetyltransferase: XU06_01050, XU06_02065, XU06_02165, XU06_04200, XU06_04365, XU06_04390, XU06_05325, XU06_05760, XU06_18240, XU06_20135, XU06_20555, XU06_21305, XU06_21310, XU06_24605, XU06_24945, XU06_25060, XU06_25480, XU06_26395; acetyl-CoA acyltransferase: XU06_04200, XU06_04365, XU06_24605, XU06_26395, XU06_00730, XU06_06965, XU06_13315, XU06_23710, XU06_23755, XU06_24595, XU06_24990, XU06_27115, XU06_29550.

## F420 biosynthesis, archaea (module M00378, partly present)
Step 1: 5-Amino-6-(1-D-ribitylamino)uracil <=> 5-Amino-5-(4-hydroxybenzyl)-6-(D-ribitylimino)-5,6-dihydrouracil. 5-Amino-6-(1-D-ribitylamino)uracil + L-Tyrosine + S-Adenosyl-L-methionine <=> 5-Amino-5-(4-hydroxybenzyl)-6-(D-ribitylimino)-5,6-dihydrouracil + Iminoglycine + L-Methionine + 5'-Deoxyadenosine (R12161, EC 2.5.1.147). Catalysed by FO synthase: fbiC (XU06_19700).
Step 2: 5-Amino-5-(4-hydroxybenzyl)-6-(D-ribitylimino)-5,6-dihydrouracil <=> 7,8-Didemethyl-8-hydroxy-5-deazariboflavin. 5-Amino-5-(4-hydroxybenzyl)-6-(D-ribitylimino)-5,6-dihydrouracil + S-Adenosyl-L-methionine <=> 7,8-Didemethyl-8-hydroxy-5-deazariboflavin + Ammonia + L-Methionine + 5'-Deoxyadenosine (R12162, EC 4.3.1.32). Catalysed by FO synthase: fbiC.
Step 3: New starting compound: (2S)-2-Phospholactate <=> (2S)-Lactyl-2-diphospho-5'-guanosine. (2S)-2-Phospholactate + GTP <=> (2S)-Lactyl-2-diphospho-5'-guanosine + Diphosphate (R09397, EC 2.7.7.68). Catalysed by 2-phospho-L-lactate/phosphoenolpyruvate guanylyltransferase: XU06_11540.
Step 4: (2S)-Lactyl-2-diphospho-5'-guanosine + 7,8-Didemethyl-8-hydroxy-5-deazariboflavin <=> Coenzyme F420-0. 7,8-Didemethyl-8-hydroxy-5-deazariboflavin + (2S)-Lactyl-2-diphospho-5'-guanosine <=> Coenzyme F420-0 + GMP (R09398, EC 2.7.8.28). Catalysed by LPPG:FO 2-phospho-L-lactate transferase: XU06_10510.
Step 5: Coenzyme F420-0 <=> Coenzyme F420-1. Coenzyme F420-0 + GTP + L-Glutamate <=> Coenzyme F420-1 + GDP + Orthophosphate (R09399, EC 6.3.2.31). Catalysed by dehydro coenzyme F420 reductase / coenzyme F420-0:L-glutamate ligase / coenzyme F420-1:gamma-L-glutamate ligase: XU06_10505.
Step 6: Coenzyme F420-1 <=> Coenzyme F420. Coenzyme F420-1 + GTP + L-Glutamate <=> Coenzyme F420 + GDP + Orthophosphate (R09400, EC 6.3.2.34). Catalysed by dehydro coenzyme F420 reductase / coenzyme F420-0:L-glutamate ligase / coenzyme F420-1:gamma-L-glutamate ligase: XU06_10505.

## Xylene degradation, xylene => methylbenzoate (module M00537, partly present)
Step 1: p-Xylene <=> 4-Methylbenzyl alcohol. Reaction R05288.
Step 2: 4-Methylbenzyl alcohol <=> p-Tolualdehyde. 4-Methylbenzyl alcohol + NAD+ <=> p-Tolualdehyde + NADH + H+ (R05282, EC 1.1.1.90). Catalysed by aryl-alcohol dehydrogenase: XU06_01695, XU06_23065, XU06_31860.
Step 3: p-Tolualdehyde <=> Toluate. p-Tolualdehyde + NADP+ + H2O <=> Toluate + NADPH + H+ (R05289, EC 1.2.1.28). Catalysed by benzaldehyde dehydrogenase (NAD): XU06_26930.
Step 4: New starting compound: o-Xylene <=> 2-Methylbenzyl alcohol. Reaction R05442.
Step 5: 2-Methylbenzyl alcohol <=> 2-Methylbenzaldehyde. 2-Methylbenzyl alcohol + NAD+ <=> 2-Methylbenzaldehyde + NADH + H+ (R05348, EC 1.1.1.90). Catalysed by aryl-alcohol dehydrogenase: XU06_01695, XU06_23065, XU06_31860.
Step 6: 2-Methylbenzaldehyde <=> o-Toluate. 2-Methylbenzaldehyde + NADP+ + H2O <=> o-Toluate + NADPH + H+ (R05663, EC 1.2.1.28). Catalysed by benzaldehyde dehydrogenase (NAD): XU06_26930.
Step 7: New starting compound: m-Xylene <=> 3-Methylbenzyl alcohol. Reaction R05443.
Step 8: 3-Methylbenzyl alcohol <=> 3-Methylbenzaldehyde. 3-Methylbenzyl alcohol + NAD+ <=> 3-Methylbenzaldehyde + NADH + H+ (R05347, EC 1.1.1.90). Catalysed by aryl-alcohol dehydrogenase: XU06_01695, XU06_23065, XU06_31860.
Step 9: 3-Methylbenzaldehyde <=> m-Methylbenzoate. 3-Methylbenzaldehyde + NADP+ + H2O <=> m-Methylbenzoate + NADPH + H+ (R05664, EC 1.2.1.28). Catalysed by benzaldehyde dehydrogenase (NAD): XU06_26930.

## Toluene degradation, toluene => benzoate (module M00538, partly present)
Step 1: Toluene <=> Benzyl alcohol. Reaction R02550.
Step 2: Benzyl alcohol <=> Benzaldehyde. Benzyl alcohol + NAD+ <=> Benzaldehyde + NADH + H+ (R01763, EC 1.1.1.90). Catalysed by aryl-alcohol dehydrogenase: XU06_01695, XU06_23065, XU06_31860.
Step 3: Benzaldehyde <=> Benzoate. Benzaldehyde + NAD+ + H2O <=> Benzoate + NADH + H+ (R01419, EC 1.2.1.28). Catalysed by benzaldehyde dehydrogenase (NAD): XU06_26930.

## Further reactions
* Acetyl-CoA <=> Malonyl-CoA. ATP + Acetyl-CoA + HCO3- <=> ADP + Orthophosphate + Malonyl-CoA (R00742, EC 6.4.1.2). Catalysed by acetyl-CoA/propionyl-CoA/long-chain acyl-CoA carboxylase, biotin carboxylase, biotin carboxyl carrier protein: XU06_05930, XU06_10350; acetyl-CoA/propionyl-CoA carboxylase carboxyl transferase subunit: XU06_17110.
* 3-Hydroxypropionyl-CoA <=> Propenoyl-CoA. 3-Hydroxypropionyl-CoA <=> Propenoyl-CoA + H2O (R03045, EC 4.2.1.17). Catalysed by enoyl-CoA hydratase: XU06_11285, XU06_18540; 3-hydroxyacyl-CoA dehydrogenase / enoyl-CoA hydratase / 3-hydroxybutyryl-CoA epimerase: XU06_02070.
* Propanoyl-CoA <=> (S)-Methylmalonyl-CoA. ATP + Propanoyl-CoA + HCO3- <=> ADP + Orthophosphate + (S)-Methylmalonyl-CoA (R01859, EC 6.4.1.3). Catalysed by acetyl-CoA/propionyl-CoA/long-chain acyl-CoA carboxylase, biotin carboxylase, biotin carboxyl carrier protein: XU06_05930, XU06_10350; acetyl-CoA/propionyl-CoA carboxylase carboxyl transferase subunit: XU06_17110; propionyl-CoA/long-chain acyl-CoA carboxylase carboxyl transferase subunit: XU06_10400.
* (S)-Methylmalonyl-CoA <=> (R)-Methylmalonyl-CoA. (R)-Methylmalonyl-CoA <=> (S)-Methylmalonyl-CoA (R02765, EC 5.1.99.1). Catalysed by methylmalonyl-CoA/ethylmalonyl-CoA epimerase: XU06_18245.
* (R)-Methylmalonyl-CoA <=> Succinyl-CoA (R00833, EC 5.4.99.2). Catalysed by methylmalonyl-CoA mutase: XU06_14375, XU06_14380.
* 2-Methylfumaryl-CoA <=> 3-Methylfumaryl-CoA (R09283, EC 5.4.1.3). Catalysed by 2-methylfumaryl-CoA isomerase: XU06_24975.
* 2-Hydroxymuconate semialdehyde <=> 2-Hydroxymuconate. 2-Hydroxymuconate semialdehyde + NAD+ + H2O <=> 2-Hydroxymuconate + NADH + H+ (R02762, EC 1.2.1.85). Catalysed by aminomuconate-semialdehyde/2-hydroxymuconate-6-semialdehyde dehydrogenase: XU06_02460.
* gamma-Oxalocrotonate <=> 2-Hydroxy-2,4-pentadienoate. gamma-Oxalocrotonate <=> 2-Hydroxy-2,4-pentadienoate + CO2 (R02602, EC 4.1.1.77). Catalysed by 2-oxo-3-hexenedioate decarboxylase: XU06_02465.
* 2-Hydroxy-5-methyl-cis,cis-muconic semialdehyde <=> 2-Hydroxy-5-methyl-cis,cis-muconate. 2-Hydroxy-5-methyl-cis,cis-muconic semialdehyde + NAD+ + H2O <=> 2-Hydroxy-5-methyl-cis,cis-muconate + NADH + H+ (R05353, EC 1.2.1.85). Catalysed by aminomuconate-semialdehyde/2-hydroxymuconate-6-semialdehyde dehydrogenase: XU06_02460.
* 2-Oxo-5-methyl-cis-muconate <=> 2-Hydroxy-cis-hex-2,4-dienoate. 2-Oxo-5-methyl-cis-muconate <=> 2-Hydroxy-cis-hex-2,4-dienoate + CO2 (R05374, EC 4.1.1.77). Catalysed by 2-oxo-3-hexenedioate decarboxylase: XU06_02465.
* (2S)-Ethylmalonyl-CoA <=> (2R)-Ethylmalonyl-CoA (R09979, EC 5.1.99.1). Catalysed by methylmalonyl-CoA/ethylmalonyl-CoA epimerase: XU06_18245.
* Oxaloacetate + Acetyl-CoA <=> Citrate. Citrate + CoA <=> Acetyl-CoA + H2O + Oxaloacetate (R00351, EC 2.3.3.1, 2.3.3.5). Catalysed by citrate synthase: XU06_21875, XU06_21895, XU06_24290, XU06_29570.
* Isocitrate <=> Oxalosuccinate. Isocitrate + NADP+ <=> Oxalosuccinate + NADPH + H+ (R01899, EC 1.1.1.42). Catalysed by isocitrate dehydrogenase: XU06_09865.
* Oxalosuccinate <=> 2-Oxoglutarate. Oxalosuccinate <=> 2-Oxoglutarate + CO2 (R00268, EC 1.1.1.42). Catalysed by isocitrate dehydrogenase: XU06_09865.
* 2-Oxoglutarate <=> L-Glutamate. L-Glutamate + NADP+ + H2O <=> 2-Oxoglutarate + Ammonia + NADPH + H+ (R00248, EC 1.4.1.13, 1.4.1.4). Catalysed by glutamate dehydrogenase (NADP+): XU06_17990; glutamate synthase (NADPH) large chain: XU06_00245, XU06_15650, XU06_27340; glutamate synthase (NADPH) small chain: gltD (XU06_00250), gltD (XU06_15645).
* L-2-Aminoadipate 6-semialdehyde <=> L-2-Aminoadipate (R13037). Catalysed by L-aminoadipate-semialdehyde dehydrogenase: XU06_10280.
* Glycine <=> L-Serine. 5,10-Methylenetetrahydrofolate + Glycine + H2O <=> Tetrahydrofolate + L-Serine (R00945, EC 2.1.2.1). Catalysed by glycine hydroxymethyltransferase: XU06_18350, XU06_20050.
* D-Glycerate <=> 2-Phospho-D-glycerate. D-Glycerate + ATP <=> 2-Phospho-D-glycerate + ADP (R08572, EC 2.7.1.165). Catalysed by glycerate 2-kinase: XU06_16755.
* 2-Phospho-D-glycerate <=> Phosphoenolpyruvate. 2-Phospho-D-glycerate <=> Phosphoenolpyruvate + H2O (R00658, EC 4.2.1.11). Catalysed by enolase 1/2/3: eno (XU06_20215).
* Acetate <=> Acetyl-CoA. ATP + Acetate + CoA <=> AMP + Diphosphate + Acetyl-CoA (R00235, EC 6.2.1.1). Catalysed by acetyl-CoA synthetase: XU06_02590, XU06_11915, XU06_27680.
